Path2Models BMID000000140286: Lysine biosynthesis
Organism: Treponema brennaborense (strain DSM 12168 / CIP 105900 / DD5/3)
15 reactions and 21 genes.
The model assigns no subsystems; reactions are grouped by the KEGG pathway of their KEGG reaction, so a group may be only a fragment of its pathway. Arrows are two-way because the pipeline did not curate directions.

reaction | equation | compartment | EC | gene rule | PMID
ATP:L-aspartate 4-phosphotransferase | ATP + L-aspartate(1-) <-> 4-phosphonato-L-aspartic acid(2-) + ADP | intracellular | 2.7.2.4 | Trebr_1280 or Trebr_1690 or MetaCyc_GHVD_1307_MONOMER or MetaCyc_GHVD_1732_MONOMER | -
L-Aspartate-4-semialdehyde:NADP+ oxidoreductase (phosphorylating) | H(+) + 4-phosphonato-L-aspartic acid(2-) + NADPH <-> L-aspartate 4-semialdehyde + NADP(+) + phosphate | intracellular | 1.2.1.11 | Trebr_0648 or MetaCyc_GHVD_661_MONOMER | -
L-Homoserine:NAD+ oxidoreductase | H(+) + NADH(2-) + L-aspartate 4-semialdehyde <-> L-homoserine zwitterion + NAD(+) | intracellular | 1.1.1.3 | Trebr_1280 | -
L-homoserine:NADP+ oxidoreductase | H(+) + L-aspartate 4-semialdehyde + NADPH <-> L-homoserine zwitterion + NADP(+) | intracellular | 1.1.1.3 | Trebr_1280 or MetaCyc_GHVD_1307_MONOMER | -
2,3,4,5-Tetrahydrodipicolinate:NADP+ oxidoreductase | H(+) + NADPH + (S)-2,3-dihydrodipicolinate <-> (S)-2,3,4,5-tetrahydrodipicolinate(2-) + NADP(+) | intracellular | 1.3.1.26 | Trebr_1689 | -
LL-2,6-diaminoheptanedioate:2-oxoglutarate aminotransferase | H(+) + H2O + (S)-2,3,4,5-tetrahydrodipicolinate(2-) + L-glutamate <-> 2-oxoglutarate + (2S,6S)-2,6-diaminopimelic acid dizwitterion | intracellular | 2.6.1.83 | Trebr_0759 or MetaCyc_GHVD_772_MONOMER | -
N-Succinyl-LL-2,6-diaminoheptanedioate amidohydrolase | succinate(2-) + (2S,6S)-2,6-diaminopimelic acid dizwitterion <-> N-(3-carboxylatopropionyl)-LL-2,6-diaminopimelate(2-) + H2O | intracellular | 3.5.1.18 | Trebr_0555 or MetaCyc_GHVD_568_MONOMER | -
2,3,4,5-Tetrahydrodipicolinate:NAD+ oxidoreductase | H(+) + NADH(2-) + (S)-2,3-dihydrodipicolinate <-> (S)-2,3,4,5-tetrahydrodipicolinate(2-) + NAD(+) | intracellular | 1.3.1.26 | Trebr_1689 | -
R04336 | H(+) + H2O + (S)-2,3,4,5-tetrahydrodipicolinate(2-) <-> (S)-2-amino-6-oxopimelate | intracellular | 3.5.99.- | - | -
L-aspartate-4-semialdehyde hydro-lyase [adding pyruvate and cyclizing; (2S,4S)-4-hydroxy-2,3,4,5-tetrahydrodipicolinate-forming] | pyruvate + L-aspartate 4-semialdehyde <-> H(+) + H2O + (4S)-4-hydroxy-2,3,4,5-tetrahydro-(2S)-dipicolinate | intracellular | 4.3.3.-, 4.3.3.7 | Trebr_0647 or MetaCyc_GHVD_660_MONOMER | -
UDP-N-acetylmuramoyl-L-alanyl-D-glutamyl-meso-2,6-diaminoheptanedioate:D-alanyl-D-alanine ligase(ADP-forming) | H(+) + UDP-N-acetylmuramoyl-L-alanyl-D-glutamyl-6-carboxy-L-lysyl-D-alanyl-D-alanine + ADP + phosphate <-> UDP-N-acetylmuramoyl-L-alanyl-D-gamma-glutamyl-meso-2,6-diaminoheptanedioate(4-) + ATP + D-alanyl-D-alanine | intracellular | 6.3.2.10, 6.3.2.15 | Trebr_0949 or MetaCyc_GHVD_970_MONOMER | -
UDP-N-acetylmuramoyl-L-alanyl-D-glutamate:(L)-meso-2,6-diaminoheptanedioate gamma-ligase (ADP-forming) | H(+) + UDP-N-acetylmuramoyl-L-alanyl-D-gamma-glutamyl-meso-2,6-diaminoheptanedioate(4-) + ADP + phosphate <-> ATP + meso-2,6-diaminopimelic acid dizwitterion + UDP-N-acetylmuramoyl-L-alanyl-D-glutamate(4-) | intracellular | 6.3.2.13 | Trebr_1880 or MetaCyc_GHVD_1928_MONOMER | -
meso-2,6-diaminoheptanedioate carboxy-lyase (L-lysine-forming) | H(+) + meso-2,6-diaminopimelic acid dizwitterion <-> CO(2) + L-lysinium(1+) | intracellular | 4.1.1.20 | Trebr_0649 or MetaCyc_GHVD_662_MONOMER | -
2-Hydroxybutane-1,2,4-tricarboxylate hydro-lyase | H2O + but-1-ene-1,2,4-tricarboxylate <-> (2R)-homocitrate | intracellular | 4.2.1.114, 4.2.1.36, 4.2.1.79 | Trebr_1160 | -
Homoisocitrate hydro-lyase | H2O + but-1-ene-1,2,4-tricarboxylate <-> (1R,2S)-homoisocitrate | intracellular | 4.2.1.114, 4.2.1.36 | MetaCyc_GHVD_1430_MONOMER | -